Alanine and Aspartate Metabolism in an organism or community that the file does not name
Subsystem of iCTH665 (maranasgroup/iCTH669), a genome-scale metabolic model of an organism or community that the file does not name. It holds 5 reactions and 12 genes.
The model file names no subsystems; reactions are grouped by the subsystem or pathway that their identifiers have in BiGG, VMH, KEGG or MetaCyc, so a group may be only a fragment of its pathway.

1. Alanine racemase, EC 5.1.1.1
   L Alanine c -> D Alanine c  (cytosol)
   Genes: GenBank_alanine_racemase_Clo1313_0288 or GenBank_alanine_racemase_domain_protein_Clo1313_1429

2. Aspartyl-tRNA(Asn) amidotransferase, EC 6.3.5.6
   asptrnaasn_c + ATP_c + L Glutamine c + H2O_c -> ADP_c + Asn tRNAAsn c + L Glutamate c + H plus c + Phosphate_c  (cytosol)
   Genes: GenBank_glutamyl__tRNAGln_amidotransferase,_C_subunit_Clo1313_1181 or GenBank_glutamyl__tRNAGln_amidotransferase,_A_subunit_Clo1313_1182 or GenBank_glutamyl__tRNAGln_amidotransferase,_A_subunit_Clo1313_2305 or GenBank_glutamyl__tRNAGln_amidotransferase,_B_subunit_Clo1313_1183 or GenBank_glutamyl__tRNAGln_amidotransferase,_B_subunit_Clo1313_2304 or GenBank_glutamyl__tRNAGln_amidotransferase,_C_subunit_Clo1313_2306

3. Aspartate transaminase, EC 2.6.1.1
   L Glutamate c + Oxaloacetate_c -> 2 Oxoglutarate c + L Aspartate c  (cytosol)
   Genes: GenBank_aminotransferase_class_I_and_II_Clo1313_1467 or GenBank_aminotransferase_class_I_and_II_Clo1313_1657

4. Asparagine synthetase, EC 6.3.1.1, 6.3.5.4
   L Aspartate c + ATP_c + NH3_c -> AMP_c + L Asparagine c + H plus c + PPi_c  (cytosol)
   Genes: GenBank_aspartate/ammonia_ligase_Clo1313_2163 or GenBank_asparagine_synthase_glutamine__hydrolyzing_Clo1313_1681

5. Asparagine synthase (glutamine-hydrolysing), EC 6.3.5.4
   L Aspartate c + ATP_c + L Glutamine c + H2O_c -> AMP_c + L Asparagine c + L Glutamate c + H plus c + PPi_c  (cytosol)
   Genes: GenBank_asparagine_synthase_glutamine__hydrolyzing_Clo1313_1681 or GenBank_aspartate/ammonia_ligase_Clo1313_2163

Genes: GenBank_aminotransferase_class_I_and_II_Clo1313_1467, GenBank_aminotransferase_class_I_and_II_Clo1313_1657, GenBank_alanine_racemase_Clo1313_0288, GenBank_alanine_racemase_domain_protein_Clo1313_1429, GenBank_aspartate/ammonia_ligase_Clo1313_2163, GenBank_asparagine_synthase_glutamine__hydrolyzing_Clo1313_1681, GenBank_glutamyl__tRNAGln_amidotransferase,_C_subunit_Clo1313_1181, GenBank_glutamyl__tRNAGln_amidotransferase,_A_subunit_Clo1313_1182, GenBank_glutamyl__tRNAGln_amidotransferase,_A_subunit_Clo1313_2305, GenBank_glutamyl__tRNAGln_amidotransferase,_B_subunit_Clo1313_1183, GenBank_glutamyl__tRNAGln_amidotransferase,_B_subunit_Clo1313_2304, GenBank_glutamyl__tRNAGln_amidotransferase,_C_subunit_Clo1313_2306